EMBL GEMs Brevibacterium senegalense: Nucleotide Salvage Pathway
Organism: Brevibacterium senegalense
87 reactions and 49 genes.
The model file names no subsystems; reactions are grouped by the subsystem or pathway that their identifiers have in BiGG, VMH, KEGG or MetaCyc, so a group may be only a fragment of its pathway.

1. Adenylate kinase (ADK1), EC 2.7.4.3
   AMP + ATP <-> 2 ADP  (cytosol)
   Genes: WP_019159379.1

2. Adentylate kinase (GTP) (ADK3), EC 2.7.4.4
   AMP + GTP <-> ADP + GDP  (cytosol)
   Genes: WP_019159379.1

3. ADPribose diphosphatase (ADPRDP), EC 3.6.1.13
   ADPribose + H2O -> AMP + 2 H+ + Alpha-D-Ribose 5-phosphate  (cytosol)
   Genes: WP_019158360.1 or WP_019158440.1 or WP_019159046.1 or WP_019159523.1 or WP_019159834.1

4. Ap4A synthetase (AP4AS), EC 2.7.7
   2 ATP + H+ -> P1,P4-Bis(5'-adenosyl) tetraphosphate + Diphosphate  (cytosol)
   Genes: WP_019159490.1

5. Ap4A hydrolase (AP4AH), EC 3.6.1.41
   P1,P4-Bis(5'-adenosyl) tetraphosphate + H2O -> 2 ADP + 2 H+  (cytosol)
   Genes: WP_019157550.1

6. ATP amine hydrolysis (spontaneous) (ATPHs), EC 3.5.4.18
   ATP + H+ + H2O -> ITP + Ammonium  (cytosol)
   Genes: none (spontaneous)

7. Adentylate kinase (ITP) (ADK4)
   AMP + ITP <-> ADP + IDP  (cytosol)
   Genes: WP_019159379.1

8. Nucleoside-triphosphatase (ITP) (NTP10), EC 3.6.1.5
   H2O + ITP -> H+ + IDP + Phosphate  (cytosol)
   Genes: WP_019157822.1

9. Nucleoside triphosphate pyrophosphorylase (itp) (NTPP9), EC 3.6.1.8
   H2O + ITP -> H+ + IMP + Diphosphate  (cytosol)
   Genes: WP_019159094.1

10. Cytosine deaminase (CSND), EC 3.5.4.1
   Cytosine + H+ + H2O -> Ammonium + Uracil  (cytosol)
   Genes: WP_019159595.1 or WP_026077418.1 or WP_026077556.1

11. Uracil phosphoribosyltransferase (UPPRT), EC 2.4.2.9
   5-Phospho-alpha-D-ribose 1-diphosphate + Uracil -> Diphosphate + UMP  (cytosol)
   Genes: WP_019157521.1 or WP_019158686.1

12. 5'-nucleotidase (UMP) (NTD2), EC 3.1.3.5
   H2O + UMP -> Phosphate + Uridine  (cytosol)
   Genes: WP_019160051.1

13. Uridine kinase  ATPUridine (URIK1), EC 2.7.1.48
   ATP + Uridine -> ADP + H+ + UMP  (cytosol)
   Genes: WP_019159483.1

14. UMP kinase (UMPK), EC 2.7.4.4
   ATP + UMP <-> ADP + UDP  (cytosol)
   Genes: WP_019158850.1 or WP_019159827.1

15. Uridine kinase (GTP:Uridine) (URIK2), EC 2.7.1.48
   GTP + Uridine -> GDP + H+ + UMP  (cytosol)
   Genes: WP_019159483.1

16. Cytidylate kinase (CMP) (CYTK1), EC 2.7.4.25
   ATP + CMP <-> ADP + CDP  (cytosol)
   Genes: WP_019159827.1

17. Nucleoside-diphosphate kinase (ATP:CDP) (NDPK3), EC 2.7.4.6
   ATP + CDP <-> ADP + CTP  (cytosol)
   Genes: WP_019157735.1

18. Nucleoside-triphosphatase (CTP) (NTP5), EC 3.6.1.5
   CTP + H2O -> CDP + H+ + Phosphate  (cytosol)
   Genes: WP_019157822.1

19. Ribonucleoside-diphosphate reductase (CDP) (RNDR3), EC 1.17.4.1
   CDP + Reduced thioredoxin -> DCDP + H2O + Oxidized thioredoxin  (cytosol)
   Genes: WP_019158560.1 or WP_019160242.1 or (WP_019157879.1 and WP_019157880.1)

20. Cytidylate kinase (dCMP) (CYTK2), EC 2.7.4.25
   ATP + DCMP <-> ADP + DCDP  (cytosol)
   Genes: WP_019159827.1

21. Nucleoside-diphosphate kinase (ATP:dCDP) (NDPK7), EC 2.7.4.6
   ATP + DCDP <-> ADP + DCTP  (cytosol)
   Genes: WP_019157735.1

22. DCTP deaminase (DCTPD), EC 3.5.4.13
   DCTP + H+ + H2O -> DUTP + Ammonium  (cytosol)
   Genes: WP_019159701.1

23. DUTP diphosphatase (DUTPDP), EC 3.6.1.23
   DUTP + H2O -> DUMP + H+ + Diphosphate  (cytosol)
   Genes: WP_019159116.1 or WP_019159746.1

24. 5'-nucleotidase (dUMP) (NTD1), EC 3.1.3.89
   DUMP + H2O -> Deoxyuridine + Phosphate  (cytosol)
   Genes: WP_019160051.1

25. Deoxyuridine kinase (ATP:Deoxyuridine) (DURIK1), EC 2.7.1.21
   ATP + Deoxyuridine -> ADP + DUMP + H+  (cytosol)
   Genes: WP_019160040.1

26. Thymidylate synthase (TMDS), EC 2.1.1.45
   DUMP + 5,10-Methylenetetrahydrofolate -> 7,8-Dihydrofolate + DTMP  (cytosol)
   Genes: WP_019158914.1 or WP_083882926.1

27. DTMP kinase (DTMPK), EC 2.7.4.9
   ATP + DTMP <-> ADP + DTDP  (cytosol)
   Genes: WP_019159529.1 or WP_019160156.1

28. Nucleoside-diphosphate kinase (ATP:dTDP) (NDPK4), EC 2.7.4.6
   ATP + DTDP <-> ADP + DTTP  (cytosol)
   Genes: WP_019157735.1

29. Nucleoside triphosphate pyrophosphorylase (dttp) (NTPP7), EC 3.6.1.19
   DTTP + H2O -> DTMP + H+ + Diphosphate  (cytosol)
   Genes: WP_019159116.1

30. 5'-nucleotidase (dTMP) (NTD5), EC 3.1.3.89
   DTMP + H2O -> Phosphate + Thymidine  (cytosol)
   Genes: WP_019160051.1

31. Thymidine kinase (ATP:thymidine) (TMDK1), EC 2.7.1.21
   ATP + Thymidine -> ADP + DTMP + H+  (cytosol)
   Genes: WP_019160040.1 or WP_019160156.1

32. Thymidine phosphorylase (TMDPP), EC 2.4.2.4
   Phosphate + Thymidine <-> 2-Deoxy-D-ribose 1-phosphate + Thymine  (cytosol)
   Genes: WP_019157925.1

33. Purine-nucleoside phosphorylase (Deoxyadenosine) (PUNP2), EC 2.4.2.1
   Deoxyadenosine + Phosphate <-> 2-Deoxy-D-ribose 1-phosphate + Adenine  (cytosol)
   Genes: WP_019157919.1

34. Purine-nucleoside phosphorylase (Deoxyguanosine) (PUNP4), EC 2.4.2.4
   Deoxyguanosine + Phosphate <-> 2-Deoxy-D-ribose 1-phosphate + Guanine  (cytosol)
   Genes: WP_019157919.1

35. Purine-nucleoside phosphorylase (Deoxyinosine) (PUNP6), EC 2.4.2.4
   Deoxyinosine + Phosphate <-> 2-Deoxy-D-ribose 1-phosphate + Hypoxanthine  (cytosol)
   Genes: WP_019157919.1

36. Hypoxanthine phosphoribosyltransferase (Hypoxanthine) (HXPRT), EC 2.4.2.8
   Hypoxanthine + 5-Phospho-alpha-D-ribose 1-diphosphate -> IMP + Diphosphate  (cytosol)
   Genes: WP_019159499.1

37. Purine-nucleoside phosphorylase (Inosine) (PUNP5), EC 2.4.2.15
   Inosine + Phosphate <-> Hypoxanthine + Alpha-D-Ribose 1-phosphate  (cytosol)
   Genes: WP_019157919.1

38. Purine-nucleoside phosphorylase (Adenosine) (PUNP1), EC 2.4.2.1
   Adenosine + Phosphate <-> Adenine + Alpha-D-Ribose 1-phosphate  (cytosol)
   Genes: WP_019157919.1

39. Adenine deaminase (ADD), EC 3.5.4.2
   Adenine + H+ + H2O -> Hypoxanthine + Ammonium  (cytosol)
   Genes: WP_083882753.1

40. Adenine phosphoribosyltransferase (ADPT), EC 2.4.2.8
   Adenine + 5-Phospho-alpha-D-ribose 1-diphosphate -> AMP + Diphosphate  (cytosol)
   Genes: WP_019159628.1

41. Purine-nucleoside phosphorylase (Guanosine) (PUNP3), EC 2.4.2.15
   Guanosine + Phosphate <-> Guanine + Alpha-D-Ribose 1-phosphate  (cytosol)
   Genes: WP_019157919.1

42. Guanine phosphoribosyltransferase (GUAPRT), EC 2.4.2.8
   Guanine + 5-Phospho-alpha-D-ribose 1-diphosphate -> GMP + Diphosphate  (cytosol)
   Genes: WP_019159499.1 or WP_019159628.1

43. Guanylate kinase (GMP:ATP) (GK1), EC 2.7.4.8
   ATP + GMP <-> ADP + GDP  (cytosol)
   Genes: WP_026077234.1

44. 5'-nucleotidase (GMP) (NTD9), EC 3.1.3.5
   GMP + H2O -> Guanosine + Phosphate  (cytosol)
   Genes: WP_019160051.1

45. Purine-nucleoside phosphorylase (Xanthosine) (PUNP7), EC 2.4.2.1
   Phosphate + Xanthosine <-> Alpha-D-Ribose 1-phosphate + Xanthine  (cytosol)
   Genes: WP_019157919.1

46. Uridylate kinase (dUMP) (URIDK2r), EC 2.7.4.9
   ATP + DUMP <-> ADP + DUDP  (cytosol)
   Genes: WP_019159529.1 or WP_019159827.1

47. Nucleoside-diphosphate kinase (ATP:dUDP) (NDPK6), EC 2.7.4.6
   ATP + DUDP <-> ADP + DUTP  (cytosol)
   Genes: WP_019157735.1

48. Nucleoside triphosphate pyrophosphorylase (dctp) (NTPP3), EC 3.6.1.65
   DCTP + H2O -> DCMP + H+ + Diphosphate  (cytosol)
   Genes: WP_019158188.1 or WP_019159116.1

49. 5'-nucleotidase (dCMP) (NTD3), EC 3.1.3.89
   DCMP + H2O -> Deoxycytidine + Phosphate  (cytosol)
   Genes: WP_019160051.1

50. Nucleoside triphosphate pyrophosphorylase (ctp) (NTPP4), EC 3.6.1.8
   CTP + H2O -> CMP + H+ + Diphosphate  (cytosol)
   Genes: WP_019158188.1 or WP_019159116.1

51. Diguanylate cyclase (DGUNC)
   2 GTP -> 2 Diphosphate + Cyclic diguanosine monophosphate  (cytosol)
   Genes: WP_019158114.1 or WP_019158137.1 or WP_019159247.1

52. GTP diphosphohydrolase (GTPH1), EC 3.6.1.5
   GTP + 2 H2O -> GMP + 2 H+ + 2 Phosphate  (cytosol)
   Genes: WP_019157540.1

53. GTP amine hydrolysis (spontaneous) (GTPHs)
   GTP + H+ + H2O -> Ammonium + XTP  (cytosol)
   Genes: none (spontaneous)

54. Nucleoside triphosphate pyrophosphorylase (xtp) (NTPP11), EC 3.6.1.66
   H2O + XTP -> H+ + Diphosphate + Xanthosine 5'-phosphate  (cytosol)
   Genes: WP_019159094.1

55. 5'-nucleotidase (XMP) (NTD10), EC 3.1.3.5
   H2O + Xanthosine 5'-phosphate -> Phosphate + Xanthosine  (cytosol)
   Genes: WP_019160051.1

56. Linear diguanylate phosphodiesterase (LDGUNPD)
   H2O + 5-Phosphoguanylyl(3->5)guanosine -> 2 GMP + H+  (cytosol)

57. Nucleoside-diphosphate kinase (ATP:GDP) (NDPK1), EC 2.7.4.6
   ATP + GDP <-> ADP + GTP  (cytosol)
   Genes: WP_019157735.1

58. Nucleoside-diphosphate kinase (ATP:UDP) (NDPK2), EC 2.7.4.6
   ATP + UDP <-> ADP + UTP  (cytosol)
   Genes: WP_019157735.1

59. Nucleoside triphosphate pyrophosphorylase (utp) (NTPP8), EC 3.6.1.8
   H2O + UTP -> H+ + Diphosphate + UMP  (cytosol)
   Genes: WP_019159116.1

60. Nicotinate-nucleotide adenylyltransferase (NNATr), EC 2.7.7.18
   ATP + H+ + Nicotinate D-ribonucleotide <-> Deamino-NAD+ + Diphosphate  (cytosol)
   Genes: WP_019157723.1

61. 5'-nucleotidase (UMP) (NTD2pp), EC 3.1.3.5
   H2O + UMP -> Phosphate + Uridine  (periplasm)
   Genes: WP_019157982.1

62. 5'-nucleotidase (CMP) (NTD4), EC 3.1.3.91
   CMP + H2O -> Cytidine + Phosphate  (cytosol)
   Genes: WP_019160051.1

63. Cytidine deaminase (CYTD), EC 3.5.4.5
   Cytidine + H+ + H2O -> Ammonium + Uridine  (cytosol)
   Genes: WP_083882709.1

64. ATP:cytidine 5'-phosphotransferase (CYTDK1), EC 2.7.1.48
   ATP + Cytidine -> ADP + CMP + H+  (cytosol)
   Genes: WP_019159483.1

65. Cytidine kinase (GTP) (CYTDK2), EC 2.7.1.48
   Cytidine + GTP -> CMP + GDP + H+  (cytosol)
   Genes: WP_019159483.1

66. 5'-nucleotidase (AMP) (NTD7), EC 3.1.3.5
   AMP + H2O -> Adenosine + Phosphate  (cytosol)
   Genes: WP_019160051.1

67. Adenosine deaminase (ADA), EC 3.5.4.4
   Adenosine + H+ + H2O -> Inosine + Ammonium  (cytosol)
   Genes: WP_019159332.1

68. Adenosine kinase (ADNK1), EC 2.7.1.74
   Adenosine + ATP -> ADP + AMP + H+  (cytosol)
   Genes: WP_019159379.1

69. Nucleoside-triphosphatase (GTP) (NTP3), EC 3.6.5.6
   GTP + H2O -> GDP + H+ + Phosphate  (cytosol)
   Genes: WP_019157822.1

70. Nucleoside triphosphate pyrophosphorylase (gtp) (NTPP2), EC 3.6.1.8
   GTP + H2O -> GMP + H+ + Diphosphate  (cytosol)
   Genes: WP_019159116.1

71. Nucleoside triphosphate pyrophosphorylase (atp) (NTPP6), EC 3.6.1.8
   ATP + H2O -> AMP + H+ + Diphosphate  (cytosol)
   Genes: WP_019159116.1

72. Nucleoside triphosphate tripolyhydrolase (NTPTP2)
   GTP + H2O -> Guanosine + Inorganic triphosphate  (cytosol)
   Genes: WP_019157588.1

73. Ribonucleoside-diphosphate reductase (ADP) (RNDR1), EC 1.17.4.1
   ADP + Reduced thioredoxin -> DADP + H2O + Oxidized thioredoxin  (cytosol)
   Genes: WP_019158560.1 or WP_019160242.1

74. Deoxyadenylate kinase (DADK), EC 2.7.4.3
   ATP + DAMP <-> ADP + DADP  (cytosol)
   Genes: WP_019159379.1 or WP_019159586.1

75. Nucleoside-diphosphate kinase (ATP:dADP) (NDPK8), EC 2.7.4.6
   ATP + DADP <-> ADP + DATP  (cytosol)
   Genes: WP_019157735.1

76. DATP amine hydrolysis (spontaneous) (DATPHs)
   DATP + H+ + H2O -> DITP + Ammonium  (cytosol)
   Genes: none (spontaneous)

77. Nucleoside triphosphate pyrophosphorylase (ditp) (NTPP10), EC 3.6.1.66
   DITP + H2O -> DIMP + H+ + Diphosphate  (cytosol)
   Genes: WP_019159094.1

78. 5'-nucleotidase (dIMP) (NTD12)
   DIMP + H2O -> Deoxyinosine + Phosphate  (cytosol)

79. Nucleoside triphosphate pyrophosphorylase (datp) (NTPP5), EC 3.6.1.19
   DATP + H2O -> DAMP + H+ + Diphosphate  (cytosol)
   Genes: WP_019159116.1

80. 5'-nucleotidase (dAMP) (NTD6), EC 3.1.3.89
   DAMP + H2O -> Deoxyadenosine + Phosphate  (cytosol)
   Genes: WP_019160051.1

81. Ribonucleoside-diphosphate reductase (GDP) (RNDR2), EC 1.17.4.1
   GDP + Reduced thioredoxin -> DGDP + H2O + Oxidized thioredoxin  (cytosol)
   Genes: WP_019158560.1 or WP_019160242.1 or (WP_019157879.1 and WP_019157880.1)

82. Deoxyguanylate kinase (dGMP:ATP) (DGK1), EC 2.7.4.8
   ATP + DGMP <-> ADP + DGDP  (cytosol)
   Genes: WP_026077234.1

83. Nucleoside-diphosphate kinase (ATP:dGDP) (NDPK5), EC 2.7.4.6
   ATP + DGDP <-> ADP + DGTP  (cytosol)
   Genes: WP_019157735.1

84. Nucleoside triphosphate pyrophosphorylase (dgtp) (NTPP1), EC 3.6.1.19
   DGTP + H2O -> DGMP + H+ + Diphosphate  (cytosol)
   Genes: WP_019159116.1

85. 5'-nucleotidase (dGMP) (NTD8), EC 3.1.3.89
   DGMP + H2O -> Deoxyguanosine + Phosphate  (cytosol)
   Genes: WP_019160051.1

86. Nucleoside triphosphate tripolyhydrolase (NTPTP1), EC 3.1.5.1
   DGTP + H2O -> Deoxyguanosine + Inorganic triphosphate  (cytosol)
   Genes: WP_019157588.1

87. Ribonucleoside-diphosphate reductase (UDP) (RNDR4), EC 1.17.4.1
   Reduced thioredoxin + UDP -> DUDP + H2O + Oxidized thioredoxin  (cytosol)
   Genes: WP_019158560.1 or WP_019160242.1